One subsystem of Model Exported from COBRA Toolbox (emilpaulitz/PCM), a genome-scale metabolic model of an organism or community that the file does not name: 4 reactions and 6 genes.

1. CBP synthase, EC 6.3.5.5
   H2O, water + 2 Adenosine 5-triphosphate + Glutamine + Bicarbonate => 2 Adenosine 5-diphosphate + Orthophosphate + Glutamate + 2 H+, proton + Carbamoyl phosphate  (chloroplast)
   Genes: lcl_JAAGAX010000010.1_prot_KAF2300535.1_193 and lcl_JAAGAX010000018.1_prot_KAF2284358.1_1852

2. orotidine-5'-phosphate:diphosphate phospho-alpha-D-ribosyl-transferase, EC 2.4.2.10
   Diphosphate, Pyrophosphate + Orotidine 5'-phosphate <=> 2 H+, proton + 5-Phosphoribosyl 1-pyrophosphate + Orotate  (chloroplast)
   Genes: Potri.003G198500 or Potri.001G026300
   Note: Evidence and GPR from Uniprot or BRENDA

3. carbamoyl-phosphate:L-aspartate carbamoyltransferase, EC 2.1.3.2
   Aspartate + Carbamoyl phosphate => Orthophosphate + H+, proton + N-Carbamoyl-L-aspartate  (chloroplast)
   Genes: GH714_023755 or lcl_JAAGAX010000009.1_prot_KAF2303840.1_1148

4. orotidine-5'-phosphate carboxy-lyase (UMP-forming), EC 4.1.1.23
   Orotidine 5'-phosphate => CO2, carbon dioxide + 2 H+, proton + Uridine 5-phosphate  (chloroplast)
   Genes: Potri.003G198500 or Potri.001G026300
   Note: Evidence and GPR from Uniprot or BRENDA

Genes: GH714_023755, lcl_JAAGAX010000009.1_prot_KAF2303840.1_1148, lcl_JAAGAX010000010.1_prot_KAF2300535.1_193, lcl_JAAGAX010000018.1_prot_KAF2284358.1_1852, Potri.003G198500, Potri.001G026300

Subsystem: MetaCyc:UMP biosynthesis I